A KEGG organism pathway
Organism: Bifidobacterium asteroides (Prokaryotes > Bacteria > Actinomycetota > Bifidobacterium)
Projected from a reference pathway through KEGG orthologs, so not all of it need apply to this organism.

## Reaction sequence 1
Step 1: Pyruvate => (S)-2-Acetolactate. (S)-2-Acetolactate + CO2 <=> 2 Pyruvate (R00226, EC 2.2.1.6). Catalysed by acetolactate synthase I/II/III large subunit: BAST_0341; acetolactate synthase I/III small subunit: BAST_0340.
Step 2: (S)-2-Acetolactate <=> 3-Hydroxy-3-methyl-2-oxobutanoic acid (R05071, EC 1.1.1.86). Catalysed by ketol-acid reductoisomerase: BAST_1630.
Step 3: 3-Hydroxy-3-methyl-2-oxobutanoic acid => (R)-2,3-Dihydroxy-3-methylbutanoate. (R)-2,3-Dihydroxy-3-methylbutanoate + NADP+ <=> 3-Hydroxy-3-methyl-2-oxobutanoic acid + NADPH + H+ (R04440, EC 1.1.1.86). Catalysed by ketol-acid reductoisomerase: BAST_1630.
- Alternative to steps 2-3: (S)-2-Acetolactate => (R)-2,3-Dihydroxy-3-methylbutanoate. (R)-2,3-Dihydroxy-3-methylbutanoate + NADP+ <=> (S)-2-Acetolactate + NADPH + H+ (R04439, EC 1.1.1.86). Catalysed by ketol-acid reductoisomerase: BAST_1630.
Step 4: (R)-2,3-Dihydroxy-3-methylbutanoate => 3-Methyl-2-oxobutanoic acid. (R)-2,3-Dihydroxy-3-methylbutanoate <=> 3-Methyl-2-oxobutanoic acid + H2O (R04441, EC 4.2.1.9). Catalysed by dihydroxy-acid dehydratase: BAST_1116.
Step 5: 3-Methyl-2-oxobutanoic acid <=> L-Valine. L-Valine + 2-Oxoglutarate <=> 3-Methyl-2-oxobutanoic acid + L-Glutamate (R01214, EC 2.6.1.42). Catalysed by branched-chain amino acid aminotransferase: BAST_0851.
Step 6: New starting compound: 2-Oxobutanoate => (S)-2-Aceto-2-hydroxybutanoate. Pyruvate + 2-Oxobutanoate <=> (S)-2-Aceto-2-hydroxybutanoate + CO2 (R08648, EC 2.2.1.6). Catalysed by acetolactate synthase I/II/III large subunit: BAST_0341; acetolactate synthase I/III small subunit: BAST_0340.
Step 7: (S)-2-Aceto-2-hydroxybutanoate <=> (R)-3-Hydroxy-3-methyl-2-oxopentanoate (R05069, EC 1.1.1.86). Catalysed by ketol-acid reductoisomerase: BAST_1630.
Step 8: (R)-3-Hydroxy-3-methyl-2-oxopentanoate => (R)-2,3-Dihydroxy-3-methylpentanoate. (R)-2,3-Dihydroxy-3-methylpentanoate + NADP+ <=> (R)-3-Hydroxy-3-methyl-2-oxopentanoate + NADPH + H+ (R05068, EC 1.1.1.86). Catalysed by ketol-acid reductoisomerase: BAST_1630.
Step 9: (R)-2,3-Dihydroxy-3-methylpentanoate => (S)-3-Methyl-2-oxopentanoic acid. (R)-2,3-Dihydroxy-3-methylpentanoate <=> (S)-3-Methyl-2-oxopentanoic acid + H2O (R05070, EC 4.2.1.9). Catalysed by dihydroxy-acid dehydratase: BAST_1116.
Step 10: (S)-3-Methyl-2-oxopentanoic acid <=> L-Isoleucine. L-Isoleucine + 2-Oxoglutarate <=> (S)-3-Methyl-2-oxopentanoic acid + L-Glutamate (R02199, EC 2.6.1.42). Catalysed by branched-chain amino acid aminotransferase: BAST_0851.

## Reaction sequence 2
Step 1: L-Aspartate => 4-Phospho-L-aspartate. ATP + L-Aspartate <=> ADP + 4-Phospho-L-aspartate (R00480, EC 2.7.2.4). Catalysed by aspartate kinase: BAST_1543.
Step 2: 4-Phospho-L-aspartate => L-Aspartate 4-semialdehyde. L-Aspartate 4-semialdehyde + Orthophosphate + NADP+ <=> 4-Phospho-L-aspartate + NADPH + H+ (R02291, EC 1.2.1.11). Catalysed by aspartate-semialdehyde dehydrogenase: BAST_1541.
Step 3: L-Aspartate 4-semialdehyde => (2S,4S)-4-Hydroxy-2,3,4,5-tetrahydrodipicolinate. L-Aspartate 4-semialdehyde + Pyruvate <=> (2S,4S)-4-Hydroxy-2,3,4,5-tetrahydrodipicolinate + H2O (R10147, EC 4.3.3.7). Catalysed by 4-hydroxy-tetrahydrodipicolinate synthase: BAST_0419.
Step 4: (2S,4S)-4-Hydroxy-2,3,4,5-tetrahydrodipicolinate => 2,3,4,5-Tetrahydrodipicolinate. 2,3,4,5-Tetrahydrodipicolinate + NAD+ + H2O <=> (2S,4S)-4-Hydroxy-2,3,4,5-tetrahydrodipicolinate + NADH + H+ (R04198, EC 1.17.1.8). Catalysed by 4-hydroxy-tetrahydrodipicolinate reductase: BAST_0418. Alternatively: 2,3,4,5-Tetrahydrodipicolinate + NADP+ + H2O <=> (2S,4S)-4-Hydroxy-2,3,4,5-tetrahydrodipicolinate + NADPH + H+ (R04199, EC 1.17.1.8). Catalysed by 4-hydroxy-tetrahydrodipicolinate reductase: BAST_0418.
Step 5: 2,3,4,5-Tetrahydrodipicolinate => N-Succinyl-2-L-amino-6-oxoheptanedioate. Succinyl-CoA + 2,3,4,5-Tetrahydrodipicolinate + H2O <=> CoA + N-Succinyl-2-L-amino-6-oxoheptanedioate (R04365, EC 2.3.1.117). Catalysed by 2,3,4,5-tetrahydropyridine-2,6-dicarboxylate N-succinyltransferase: BAST_1213.
Step 6: N-Succinyl-2-L-amino-6-oxoheptanedioate => N-Succinyl-LL-2,6-diaminoheptanedioate. N-Succinyl-LL-2,6-diaminoheptanedioate + 2-Oxoglutarate <=> N-Succinyl-2-L-amino-6-oxoheptanedioate + L-Glutamate (R04475, EC 2.6.1.17). Catalysed by acetylornithine/N-succinyldiaminopimelate aminotransferase: BAST_1048.
Step 7: N-Succinyl-LL-2,6-diaminoheptanedioate => LL-2,6-Diaminoheptanedioate. N-Succinyl-LL-2,6-diaminoheptanedioate + H2O <=> Succinate + LL-2,6-Diaminoheptanedioate (R02734, EC 3.5.1.18). Catalysed by succinyl-diaminopimelate desuccinylase: BAST_1455.
Step 8: LL-2,6-Diaminoheptanedioate <=> meso-2,6-Diaminoheptanedioate (R02735, EC 5.1.1.7). Catalysed by diaminopimelate epimerase: BAST_0480.
Step 9: meso-2,6-Diaminoheptanedioate => L-Lysine. meso-2,6-Diaminoheptanedioate <=> L-Lysine + CO2 (R00451, EC 4.1.1.20). Catalysed by diaminopimelate decarboxylase: BAST_1460.

## Reaction sequence 3
Step 1: 5-Phospho-alpha-D-ribose 1-diphosphate => 1-(5-Phospho-D-ribosyl)-ATP. 1-(5-Phospho-D-ribosyl)-ATP + Diphosphate <=> ATP + 5-Phospho-alpha-D-ribose 1-diphosphate (R01071, EC 2.4.2.17). Catalysed by ATP phosphoribosyltransferase: BAST_0735.
Step 2: 1-(5-Phospho-D-ribosyl)-ATP => Phosphoribosyl-AMP. 1-(5-Phospho-D-ribosyl)-ATP + H2O <=> Phosphoribosyl-AMP + Diphosphate (R04035, EC 3.6.1.31). Catalysed by phosphoribosyl-ATP pyrophosphohydrolase: BAST_0734.
Step 3: Phosphoribosyl-AMP => 5-(5-Phospho-D-ribosylaminoformimino)-1-(5-phosphoribosyl)-imidazole-4-carboxamide. Phosphoribosyl-AMP + H2O <=> 5-(5-Phospho-D-ribosylaminoformimino)-1-(5-phosphoribosyl)-imidazole-4-carboxamide (R04037, EC 3.5.4.19). Catalysed by phosphoribosyl-AMP cyclohydrolase: BAST_0729.
Step 4: 5-(5-Phospho-D-ribosylaminoformimino)-1-(5-phosphoribosyl)-imidazole-4-carboxamide <=> N-(5'-Phospho-D-1'-ribulosylformimino)-5-amino-1-(5''-phospho-D-ribosyl)-4-imidazolecarboxamide (R04640, EC 5.3.1.16). Catalysed by phosphoribosyl isomerase A: BAST_0517.
Step 5: N-(5'-Phospho-D-1'-ribulosylformimino)-5-amino-1-(5''-phospho-D-ribosyl)-4-imidazolecarboxamide => D-erythro-1-(Imidazol-4-yl)glycerol 3-phosphate. N-(5'-Phospho-D-1'-ribulosylformimino)-5-amino-1-(5''-phospho-D-ribosyl)-4-imidazolecarboxamide + L-Glutamine <=> D-erythro-1-(Imidazol-4-yl)glycerol 3-phosphate + 1-(5'-Phosphoribosyl)-5-amino-4-imidazolecarboxamide + L-Glutamate (R04558, EC 4.3.2.10). Catalysed by imidazole glycerol-phosphate synthase subunit HisF: BAST_0728; imidazole glycerol-phosphate synthase subunit HisH: BAST_0516.
Step 6: D-erythro-1-(Imidazol-4-yl)glycerol 3-phosphate => 3-(Imidazol-4-yl)-2-oxopropyl phosphate. D-erythro-1-(Imidazol-4-yl)glycerol 3-phosphate <=> 3-(Imidazol-4-yl)-2-oxopropyl phosphate + H2O (R03457, EC 4.2.1.19). Catalysed by imidazoleglycerol-phosphate dehydratase: BAST_0514.
Step 7: 3-(Imidazol-4-yl)-2-oxopropyl phosphate => L-Histidinol phosphate. L-Histidinol phosphate + 2-Oxoglutarate <=> 3-(Imidazol-4-yl)-2-oxopropyl phosphate + L-Glutamate (R03243, EC 2.6.1.9). Catalysed by histidinol-phosphate aminotransferase: BAST_0513, BAST_1387.
Step 8: L-Histidinol phosphate => L-Histidinol. L-Histidinol phosphate + H2O <=> L-Histidinol + Orthophosphate (R03013, EC 3.1.3.15). Catalysed by histidinol-phosphatase: BAST_0925.
Step 9: L-Histidinol => L-Histidinal. L-Histidinol + NAD+ <=> L-Histidinal + NADH + H+ (R03012, EC 1.1.1.23). Catalysed by histidinol dehydrogenase: BAST_0512.
Step 10: L-Histidinal => L-Histidine. L-Histidinal + H2O + NAD+ <=> L-Histidine + NADH + H+ (R01163, EC 1.1.1.23). Catalysed by histidinol dehydrogenase: BAST_0512.

## Reaction sequence 4
Step 1: Glycerone phosphate <=> D-Glyceraldehyde 3-phosphate. D-Glyceraldehyde 3-phosphate <=> Glycerone phosphate (R01015, EC 5.3.1.1). Catalysed by triosephosphate isomerase (TIM): BAST_0813.
Step 2: D-Glyceraldehyde 3-phosphate <=> 3-Phospho-D-glyceroyl phosphate. D-Glyceraldehyde 3-phosphate + Orthophosphate + NAD+ <=> 3-Phospho-D-glyceroyl phosphate + NADH + H+ (R01061, EC 1.2.1.12). Catalysed by glyceraldehyde 3-phosphate dehydrogenase (phosphorylating): BAST_0583.
Step 3: 3-Phospho-D-glyceroyl phosphate <=> 3-Phospho-D-glycerate. ATP + 3-Phospho-D-glycerate <=> ADP + 3-Phospho-D-glyceroyl phosphate (R01512, EC 2.7.2.3). Catalysed by phosphoglycerate kinase: BAST_0814.
Step 4: 3-Phospho-D-glycerate <=> 2-Phospho-D-glycerate. 2-Phospho-D-glycerate <=> 3-Phospho-D-glycerate (R01518, EC 5.4.2.11). Catalysed by 2,3-bisphosphoglycerate-dependent phosphoglycerate mutase: BAST_0825, BAST_1277.
Step 5: 2-Phospho-D-glycerate <=> Phosphoenolpyruvate. 2-Phospho-D-glycerate <=> Phosphoenolpyruvate + H2O (R00658, EC 4.2.1.11). Catalysed by enolase 1/2/3: BAST_0967.
Step 6: Phosphoenolpyruvate => Pyruvate. ATP + Pyruvate <=> ADP + Phosphoenolpyruvate (R00200, EC 2.7.1.40). Catalysed by pyruvate kinase: BAST_0936.

## Reaction sequence 5
Step 1: L-Aspartate => 4-Phospho-L-aspartate. Reaction R00480 (BAST_1543), as in step 1 of reaction sequence 2.
Step 2: 4-Phospho-L-aspartate => L-Aspartate 4-semialdehyde. Reaction R02291 (BAST_1541), as in step 2 of reaction sequence 2.
Step 3: L-Aspartate 4-semialdehyde => L-Homoserine. L-Homoserine + NAD+ <=> L-Aspartate 4-semialdehyde + NADH + H+ (R01773, EC 1.1.1.3). Catalysed by homoserine dehydrogenase: BAST_1459. Alternatively: L-Homoserine + NADP+ <=> L-Aspartate 4-semialdehyde + NADPH + H+ (R01775, EC 1.1.1.3). Catalysed by homoserine dehydrogenase: BAST_1459.
Step 4: L-Homoserine => O-Phospho-L-homoserine. ATP + L-Homoserine <=> ADP + O-Phospho-L-homoserine (R01771, EC 2.7.1.39). Catalysed by homoserine kinase: BAST_1458.
Step 5: O-Phospho-L-homoserine => L-Threonine. O-Phospho-L-homoserine + H2O <=> L-Threonine + Orthophosphate (R01466, EC 4.2.3.1). Catalysed by threonine synthase: BAST_0685.

## Reaction sequence 6
Step 1: L-Glutamate => N-Acetyl-L-glutamate. Acetyl-CoA + L-Glutamate <=> CoA + N-Acetyl-L-glutamate (R00259, EC 2.3.1.1). Catalysed by glutamate N-acetyltransferase / amino-acid N-acetyltransferase: BAST_1050.
Step 2: N-Acetyl-L-glutamate => N-Acetyl-L-glutamate 5-phosphate. ATP + N-Acetyl-L-glutamate <=> ADP + N-Acetyl-L-glutamate 5-phosphate (R02649, EC 2.7.2.8). Catalysed by acetylglutamate kinase: BAST_1049.
Step 3: N-Acetyl-L-glutamate 5-phosphate => N-Acetyl-L-glutamate 5-semialdehyde. N-Acetyl-L-glutamate 5-semialdehyde + Orthophosphate + NADP+ <=> N-Acetyl-L-glutamate 5-phosphate + NADPH + H+ (R03443, EC 1.2.1.38). Catalysed by N-acetyl-gamma-glutamyl-phosphate reductase: BAST_1051.
Step 4: N-Acetyl-L-glutamate 5-semialdehyde => N-Acetylornithine. N-Acetylornithine + 2-Oxoglutarate <=> N-Acetyl-L-glutamate 5-semialdehyde + L-Glutamate (R02283, EC 2.6.1.11). Catalysed by acetylornithine/N-succinyldiaminopimelate aminotransferase: BAST_1048.
Step 5: N-Acetylornithine => L-Ornithine. N-Acetylornithine + L-Glutamate <=> L-Ornithine + N-Acetyl-L-glutamate (R02282, EC 2.3.1.35). Catalysed by glutamate N-acetyltransferase / amino-acid N-acetyltransferase: BAST_1050.

## Reaction sequence 7
Step 1: D-Fructose 6-phosphate + D-Glyceraldehyde 3-phosphate <=> D-Erythrose 4-phosphate + D-Xylulose 5-phosphate (R01067, EC 2.2.1.1). Catalysed by transketolase: BAST_0172, BAST_0807.
Step 2: D-Erythrose 4-phosphate + D-Fructose 6-phosphate <=> Sedoheptulose 7-phosphate + D-Glyceraldehyde 3-phosphate. Sedoheptulose 7-phosphate + D-Glyceraldehyde 3-phosphate <=> D-Erythrose 4-phosphate + D-Fructose 6-phosphate (R08575, EC 2.2.1.2). Catalysed by transaldolase: BAST_0808.
Step 3: Sedoheptulose 7-phosphate + D-Glyceraldehyde 3-phosphate <=> D-Ribose 5-phosphate + D-Xylulose 5-phosphate (R01641, EC 2.2.1.1). Catalysed by transketolase: BAST_0172, BAST_0807.
Step 4: D-Xylulose 5-phosphate <=> D-Ribulose 5-phosphate. D-Ribulose 5-phosphate <=> D-Xylulose 5-phosphate (R01529, EC 5.1.3.1). Catalysed by ribulose-phosphate 3-epimerase: BAST_0733.
Step 5: D-Ribulose 5-phosphate <=> D-Ribose 5-phosphate. D-Ribose 5-phosphate <=> D-Ribulose 5-phosphate (R01056, EC 5.3.1.6). Catalysed by ribose 5-phosphate isomerase A: BAST_1306.

## Reaction sequence 8
Step 1: Oxaloacetate + Acetyl-CoA => Citrate. Citrate + CoA <=> Acetyl-CoA + H2O + Oxaloacetate (R00351, EC 2.3.3.1). Catalysed by citrate synthase: BAST_1214.
Step 2: Citrate => Isocitrate. Citrate <=> cis-Aconitate + H2O (R01325, EC 4.2.1.3). Catalysed by aconitate hydratase A / 2-methylisocitrate dehydratase: BAST_0613. Then: Isocitrate <=> cis-Aconitate + H2O (R01900, EC 4.2.1.3). Catalysed by aconitate hydratase A / 2-methylisocitrate dehydratase: BAST_0613. Alternatively: Citrate <=> Isocitrate (R01324, EC 4.2.1.3). Catalysed by aconitate hydratase A / 2-methylisocitrate dehydratase: BAST_0613.
Step 3: Isocitrate => 2-Oxoglutarate. Isocitrate + NADP+ <=> Oxalosuccinate + NADPH + H+ (R01899, EC 1.1.1.42). Catalysed by isocitrate dehydrogenase: BAST_0717. Then: Oxalosuccinate <=> 2-Oxoglutarate + CO2 (R00268, EC 1.1.1.42). Catalysed by isocitrate dehydrogenase: BAST_0717. Alternatively: Isocitrate + NADP+ <=> 2-Oxoglutarate + CO2 + NADPH + H+ (R00267, EC 1.1.1.42). Catalysed by isocitrate dehydrogenase: BAST_0717.

## Reaction sequence 9
Step 1: L-Glutamate => L-Glutamyl 5-phosphate. ATP + L-Glutamate <=> ADP + L-Glutamyl 5-phosphate (R00239, EC 2.7.2.11). Catalysed by glutamate 5-kinase: BAST_1450.
Step 2: L-Glutamyl 5-phosphate => L-Glutamate 5-semialdehyde. L-Glutamate 5-semialdehyde + Orthophosphate + NADP+ <=> L-Glutamyl 5-phosphate + NADPH + H+ (R03313, EC 1.2.1.41). Catalysed by glutamate-5-semialdehyde dehydrogenase: BAST_0687.
Step 3: L-Glutamate 5-semialdehyde => (S)-1-Pyrroline-5-carboxylate. L-Glutamate 5-semialdehyde <=> (S)-1-Pyrroline-5-carboxylate + H2O (R03314). Non-enzymatic.
Step 4: (S)-1-Pyrroline-5-carboxylate => L-Proline. L-Proline + NADP+ <=> (S)-1-Pyrroline-5-carboxylate + NADPH + H+ (R01251, EC 1.5.1.2). Catalysed by pyrroline-5-carboxylate reductase: BAST_0984.

## Reaction sequence 10
Step 1: Carbamoyl phosphate + L-Ornithine => L-Citrulline. Carbamoyl phosphate + L-Ornithine <=> Orthophosphate + L-Citrulline (R01398, EC 2.1.3.3). Catalysed by ornithine carbamoyltransferase: BAST_1047.
Step 2: L-Citrulline + L-Aspartate => N-(L-Arginino)succinate. ATP + L-Citrulline + L-Aspartate <=> AMP + Diphosphate + N-(L-Arginino)succinate (R01954, EC 6.3.4.5). Catalysed by argininosuccinate synthase: BAST_1045.
Step 3: N-(L-Arginino)succinate => L-Arginine + Fumarate. N-(L-Arginino)succinate <=> Fumarate + L-Arginine (R01086, EC 4.3.2.1). Catalysed by argininosuccinate lyase: BAST_1044.

## Reaction sequence 11 (genes listed for only part of it)
Step 1: L-Aspartate => 4-Phospho-L-aspartate. Reaction R00480 (BAST_1543), as in step 1 of reaction sequence 2.
Step 2: 4-Phospho-L-aspartate => L-Aspartate 4-semialdehyde. Reaction R02291 (BAST_1541), as in step 2 of reaction sequence 2.
Step 3: L-Aspartate 4-semialdehyde => L-Homoserine. Reaction R01773 (BAST_1459), as in step 3 of reaction sequence 5. Alternatively: Reaction R01775 (BAST_1459), as in step 3 of reaction sequence 5.
Step 4: L-Homoserine => O-Succinyl-L-homoserine. Succinyl-CoA + L-Homoserine <=> CoA + O-Succinyl-L-homoserine (R01777, EC 2.3.1.46). Catalysed by homoserine O-succinyltransferase/O-acetyltransferase: BAST_1483.
Step 5: O-Succinyl-L-homoserine => L-Cystathionine. Reaction R03260. No gene is listed for this step.
Step 6: From the product of step 3: L-Homoserine => O-Phospho-L-homoserine. Reaction R01771 (BAST_1458), as in step 4 of reaction sequence 5.
Step 7: O-Phospho-L-homoserine => L-Cystathionine. Reaction R13363. No gene is listed for this step.
Step 8: L-Cystathionine => L-Homocysteine. L-Cystathionine + H2O <=> L-Homocysteine + Ammonia + Pyruvate (R01286, EC 4.4.1.13). Catalysed by cysteine-S-conjugate beta-lyase: BAST_0037, BAST_1235.
Step 9: L-Homocysteine => L-Methionine. 5-Methyltetrahydropteroyltri-L-glutamate + L-Homocysteine <=> Tetrahydropteroyltri-L-glutamate + L-Methionine (R04405, EC 2.1.1.14). Catalysed by 5-methyltetrahydropteroyltriglutamate--homocysteine methyltransferase: BAST_0838.

## Reaction sequence 12 (genes listed for only part of it)
Step 1: Phosphoenolpyruvate + D-Erythrose 4-phosphate => 2-Dehydro-3-deoxy-D-arabino-heptonate 7-phosphate. Phosphoenolpyruvate + D-Erythrose 4-phosphate + H2O <=> 2-Dehydro-3-deoxy-D-arabino-heptonate 7-phosphate + Orthophosphate (R01826, EC 2.5.1.54). Catalysed by 3-deoxy-7-phosphoheptulonate synthase: BAST_1407, BAST_1408.
Step 2: 2-Dehydro-3-deoxy-D-arabino-heptonate 7-phosphate => 3-Dehydroquinate. 2-Dehydro-3-deoxy-D-arabino-heptonate 7-phosphate <=> 3-Dehydroquinate + Orthophosphate (R03083, EC 4.2.3.4). Catalysed by shikimate kinase / 3-dehydroquinate synthase: BAST_0888.
Step 3: 3-Dehydroquinate => 3-Dehydroshikimate. 3-Dehydroquinate <=> 3-Dehydroshikimate + H2O (R03084, EC 4.2.1.10). Catalysed by 3-dehydroquinate dehydratase II: BAST_0887.
Step 4: 3-Dehydroshikimate => Shikimate. Reaction R02413. No gene is listed for this step.
Step 5: Shikimate => Shikimate 3-phosphate. ATP + Shikimate <=> ADP + Shikimate 3-phosphate (R02412, EC 2.7.1.71). Catalysed by shikimate kinase / 3-dehydroquinate synthase: BAST_0888.
Step 6: Shikimate 3-phosphate => 5-O-(1-Carboxyvinyl)-3-phosphoshikimate. Phosphoenolpyruvate + Shikimate 3-phosphate <=> Orthophosphate + 5-O-(1-Carboxyvinyl)-3-phosphoshikimate (R03460, EC 2.5.1.19). Catalysed by 3-phosphoshikimate 1-carboxyvinyltransferase: BAST_0926.
Step 7: 5-O-(1-Carboxyvinyl)-3-phosphoshikimate => Chorismate. 5-O-(1-Carboxyvinyl)-3-phosphoshikimate <=> Chorismate + Orthophosphate (R01714, EC 4.2.3.5). Catalysed by chorismate synthase: BAST_0889.

## Reaction sequence 13 (genes listed for only part of it)
Step 1: Chorismate => Anthranilate. Chorismate + Ammonia <=> Anthranilate + Pyruvate + H2O (R00985, EC 4.1.3.27). Catalysed by anthranilate synthase component I: BAST_1596; anthranilate synthase component II: BAST_1595. Alternatively: Chorismate + L-Glutamine <=> Anthranilate + Pyruvate + L-Glutamate (R00986, EC 4.1.3.27). Catalysed by anthranilate synthase component I: BAST_1596; anthranilate synthase component II: BAST_1595.
Step 2: Anthranilate => N-(5-Phospho-D-ribosyl)anthranilate. N-(5-Phospho-D-ribosyl)anthranilate + Diphosphate <=> Anthranilate + 5-Phospho-alpha-D-ribose 1-diphosphate (R01073, EC 2.4.2.18). Catalysed by anthranilate phosphoribosyltransferase: BAST_0633.
Step 3: N-(5-Phospho-D-ribosyl)anthranilate <=> 1-(2-Carboxyphenylamino)-1-deoxy-D-ribulose 5-phosphate (R03509, EC 5.3.1.24). Catalysed by phosphoribosyl isomerase A: BAST_0517.
Step 4: 1-(2-Carboxyphenylamino)-1-deoxy-D-ribulose 5-phosphate => Indoleglycerol phosphate. Reaction R03508. No gene is listed for this step.
Step 5: Indoleglycerol phosphate => L-Tryptophan. L-Serine + Indoleglycerol phosphate <=> L-Tryptophan + D-Glyceraldehyde 3-phosphate + H2O (R02722, EC 4.2.1.20). Catalysed by tryptophan synthase alpha chain: BAST_0731; tryptophan synthase beta chain: BAST_0730.

## Reaction sequence 14
Step 1: Chorismate <=> Prephenate (R01715, EC 5.4.99.5). Catalysed by chorismate mutase: BAST_1502; chorismate mutase / prephenate dehydratase: BAST_0599.
Step 2: Prephenate => Phenylpyruvate. Prephenate <=> Phenylpyruvate + H2O + CO2 (R01373, EC 4.2.1.51). Catalysed by chorismate mutase / prephenate dehydratase: BAST_0599.
Step 3: Phenylpyruvate => L-Phenylalanine. L-Phenylalanine + 2-Oxoglutarate <=> Phenylpyruvate + L-Glutamate (R00694, EC 2.6.1.1, 2.6.1.9). Catalysed by aspartate aminotransferase: BAST_1449; histidinol-phosphate aminotransferase: BAST_0513, BAST_1387.

## Reaction sequence 15
Step 1: Chorismate => Prephenate. Reaction R01715 (BAST_1502, BAST_0599), as in step 1 of reaction sequence 14.
Step 2: Prephenate => 3-(4-Hydroxyphenyl)pyruvate. Prephenate + NAD+ <=> 3-(4-Hydroxyphenyl)pyruvate + CO2 + NADH + H+ (R01728, EC 1.3.1.12). Catalysed by prephenate dehydrogenase: BAST_0600.
Step 3: 3-(4-Hydroxyphenyl)pyruvate => L-Tyrosine. L-Tyrosine + 2-Oxoglutarate <=> 3-(4-Hydroxyphenyl)pyruvate + L-Glutamate (R00734, EC 2.6.1.1, 2.6.1.9). Catalysed by aspartate aminotransferase: BAST_1449; histidinol-phosphate aminotransferase: BAST_0513, BAST_1387.

## Reaction sequence 16 (genes listed for only part of it)
Step 1: Pyruvate => (R)-2-Methylmalate. Reaction R07399. No gene is listed for this step.
Step 2: (R)-2-Methylmalate => 2-Methylmaleate. (R)-2-Methylmalate <=> 2-Methylmaleate + H2O (R03896, EC 4.2.1.35). Catalysed by 3-isopropylmalate/(R)-2-methylmalate dehydratase large subunit: BAST_0297; 3-isopropylmalate/(R)-2-methylmalate dehydratase small subunit: BAST_0298.
Step 3: 2-Methylmaleate => D-erythro-3-Methylmalate. 2-Methylmaleate + H2O <=> D-erythro-3-Methylmalate (R03898, EC 4.2.1.35). Catalysed by 3-isopropylmalate/(R)-2-methylmalate dehydratase large subunit: BAST_0297; 3-isopropylmalate/(R)-2-methylmalate dehydratase small subunit: BAST_0298.
Step 4: D-erythro-3-Methylmalate => 2-Oxobutanoate. 2-Oxobutanoate + CO2 + NADH + H+ <=> D-erythro-3-Methylmalate + NAD+ (R00994, EC 1.1.1.85). Catalysed by 3-isopropylmalate dehydrogenase: BAST_0392.

## Reaction sequence 17 (genes listed for only part of it)
Step 1: L-Methionine => S-Adenosyl-L-methionine. Orthophosphate + Diphosphate + S-Adenosyl-L-methionine <=> ATP + L-Methionine + H2O (R00177, EC 2.5.1.6). Catalysed by S-adenosylmethionine synthetase: BAST_1114.
Step 2: S-Adenosyl-L-methionine => S-Adenosyl-L-homocysteine. Reaction R10404. No gene is listed for this step.
Step 3: S-Adenosyl-L-homocysteine => S-Ribosyl-L-homocysteine. S-Adenosyl-L-homocysteine + H2O <=> S-Ribosyl-L-homocysteine + Adenine (R00194, EC 3.2.2.9). Catalysed by adenosylhomocysteine nucleosidase: BAST_1406.
Step 4: S-Ribosyl-L-homocysteine => L-Homocysteine. S-Ribosyl-L-homocysteine <=> (S)-4,5-Dihydroxypentane-2,3-dione + L-Homocysteine (R01291, EC 4.4.1.21). Catalysed by S-ribosylhomocysteine lyase: BAST_1191.
Step 5: L-Homocysteine => L-Cystathionine. Reaction R10305. No gene is listed for this step.
Step 6: L-Cystathionine => L-Cysteine. Reaction R01001. No gene is listed for this step.

## Further reactions
- N-Acetyl-L-2-amino-6-oxopimelate => N6-Acetyl-LL-2,6-diaminoheptanedioate. N6-Acetyl-LL-2,6-diaminoheptanedioate + 2-Oxoglutarate <=> N-Acetyl-L-2-amino-6-oxopimelate + L-Glutamate (R04467, EC 2.6.1.-). Catalysed by aminotransferase: BAST_0910.
- L-Threonine => 2-Oxobutanoate. L-Threonine <=> 2-Oxobutanoate + Ammonia (R00996, EC 4.3.1.19). Catalysed by threonine dehydratase: BAST_0124.
- D-Fructose 1,6-bisphosphate <=> D-Glyceraldehyde 3-phosphate. D-Fructose 1,6-bisphosphate <=> Glycerone phosphate + D-Glyceraldehyde 3-phosphate (R01068, EC 4.1.2.13). Catalysed by fructose-bisphosphate aldolase, class II: BAST_1643.
- L-Arogenate => L-Phenylalanine. L-Arogenate <=> L-Phenylalanine + H2O + CO2 (R00691, EC 4.2.1.51). Catalysed by chorismate mutase / prephenate dehydratase: BAST_0599.
- D-Ribose 5-phosphate => 5-Phospho-alpha-D-ribose 1-diphosphate. ATP + D-Ribose 5-phosphate <=> AMP + 5-Phospho-alpha-D-ribose 1-diphosphate (R01049, EC 2.7.6.1). Catalysed by ribose-phosphate pyrophosphokinase: BAST_0690.
- 3-Methyl-2-oxobutanoic acid => alpha-Isopropylmalate. alpha-Isopropylmalate + CoA <=> Acetyl-CoA + 3-Methyl-2-oxobutanoic acid + H2O (R01213, EC 2.3.3.13). Catalysed by 2-isopropylmalate synthase: BAST_1539.
- alpha-Isopropylmalate => (2R,3S)-3-Isopropylmalate. (2R,3S)-3-Isopropylmalate <=> alpha-Isopropylmalate (R10170, EC 4.2.1.33). Catalysed by 3-isopropylmalate/(R)-2-methylmalate dehydratase large subunit: BAST_0297; 3-isopropylmalate/(R)-2-methylmalate dehydratase small subunit: BAST_0298.
- (2R,3S)-3-Isopropylmalate => 4-Methyl-2-oxopentanoate. (2R,3S)-3-Isopropylmalate + NAD+ <=> 4-Methyl-2-oxopentanoate + CO2 + NADH + H+ (R10052, EC 1.1.1.85). Catalysed by 3-isopropylmalate dehydrogenase: BAST_0392.
- L-Aspartate <=> Oxaloacetate. L-Aspartate + 2-Oxoglutarate <=> Oxaloacetate + L-Glutamate (R00355, EC 2.6.1.1). Catalysed by aspartate aminotransferase: BAST_1449.
- L-Glutamate => L-Glutamine. ATP + L-Glutamate + Ammonia <=> ADP + Orthophosphate + L-Glutamine (R00253, EC 6.3.1.2). Catalysed by glutamine synthetase: BAST_0518, BAST_1064.
- L-Glutamine => L-Glutamate. 2 L-Glutamate + NADP+ <=> L-Glutamine + 2-Oxoglutarate + NADPH + H+ (R00114, EC 1.4.1.13). Catalysed by glutamate synthase (NADPH) large chain: BAST_0846; glutamate synthase (NADPH) small chain: BAST_0845.
- L-Threonine <=> Glycine. L-Threonine <=> Glycine + Acetaldehyde (R00751, EC 4.1.2.48). Catalysed by threonine aldolase: BAST_1140.
- Glycine <=> L-Serine. 5,10-Methylenetetrahydrofolate + Glycine + H2O <=> Tetrahydrofolate + L-Serine (R00945, EC 2.1.2.1). Catalysed by glycine hydroxymethyltransferase: BAST_0686.
- L-Serine => Pyruvate. L-Serine <=> Pyruvate + Ammonia (R00220, EC 4.3.1.17, 4.3.1.19). Catalysed by L-serine dehydratase: BAST_1301, BAST_1302; threonine dehydratase: BAST_0124.
- (S)-1-Pyrroline-5-carboxylate => L-Proline. L-Proline + NAD+ <=> (S)-1-Pyrroline-5-carboxylate + NADH + H+ (R01248, EC 1.5.1.2). Catalysed by pyrroline-5-carboxylate reductase: BAST_0984.
- L-Histidinol => L-Histidine. L-Histidinol + 2 NAD+ + H2O <=> L-Histidine + 2 NADH + 2 H+ (R01158, EC 1.1.1.23). Catalysed by histidinol dehydrogenase: BAST_0512.
- L-Leucine <=> 4-Methyl-2-oxopentanoate. L-Leucine + 2-Oxoglutarate <=> 4-Methyl-2-oxopentanoate + L-Glutamate (R01090, EC 2.6.1.42). Catalysed by branched-chain amino acid aminotransferase: BAST_0851.

This pathway is Biosynthesis of amino acids - Bifidobacterium asteroides.
KEGG pathway bast01230
Class: Pathway map

This map presents a modular architecture of the biosynthesis pathways of twenty amino acids, which may be viewed as consisting of the core part and its extensions. The core part is the KEGG module for conversion of three-carbon compounds from glyceraldehyde-3P to pyruvate, together with the pathways around serine and glycine. This KEGG module is the most conserved one in the KEGG MODULE database and is found in almost all the completely sequenced genomes. The extensions are the pathways containing the reaction modules RM001, RM033, RM032, and RM002 for biosynthesis of branched-chain amino acids (left) and basic amino acids (bottom), and the pathways for biosynthesis of histidine and aromatic amino acids (top right). It is interesting to note that the so-called essential amino acids that cannot be synthesized in human and other organisms generally appear in these extensions. Furthermore, the bottom extension of basic amino acids appears to be most divergent containing multiple pathways for lysine biosynthesis and multiple gene sets for arginine biosynthesis.

## Modules complete in this genome
- Valine/isoleucine biosynthesis, pyruvate => valine / 2-oxobutanoate => isoleucine (M00019)
- Histidine biosynthesis, PRPP => histidine (M00026)
- Ornithine biosynthesis, glutamate => ornithine (M00028)
- Citrate cycle, first carbon oxidation, oxaloacetate => 2-oxoglutarate (M00010)
- Glycolysis, core module involving three-carbon compounds (M00002)
- PRPP biosynthesis, ribose-5P => PRPP (M00005)
- Pentose phosphate pathway, non-oxidative phase, fructose-6P => ribose-5P (M00007)
- Proline biosynthesis, glutamate => proline (M00015)
- Lysine biosynthesis, succinyl-DAP pathway, aspartate => lysine (M00016)
- Threonine biosynthesis, aspartate => homoserine => threonine (M00018)
- Isoleucine biosynthesis, threonine => 2-oxobutanoate => isoleucine (M00570)
- Leucine biosynthesis, 2-oxoisovalerate => 2-oxoisocaproate (M00432)
- Arginine biosynthesis, ornithine => arginine (M00844)
